Flavonoid, isoflavonoid, and polyphenol metabolism in Escherichia coli MP020980 2
Subsystem of AGORA2 Escherichia coli MP020980 2, a genome-scale metabolic model of Escherichia coli MP020980 2, version 2.01. It holds 23 reactions and 23 genes.

reaction | equation | compartment | EC | gene rule | PMID
S-Adenosyl-L-methionine:zymosterol C-methyltransferase | S-Adenosyl-L-methionine + zymosterol <-> S-Adenosyl-L-homocysteine + Fecosterol + H+ | cytosol | - | ECMP0209802_RS08395 or ECMP0209802_RS01340 or WP_001755507.1 or WP_000816232.1 | -
S-Adenosyl-L-methionine: Cycloartenol Methyltransferase | S-Adenosyl-L-methionine + Cycloartenol <-> 24-Methylenecycloartanol + S-Adenosyl-L-homocysteine + H+ | cytosol | - | WP_000816232.1 or ECMP0209802_RS01340 or WP_001755507.1 or ECMP0209802_RS08395 | -
S-Adenosyl-L-methionine:cytochrome-c-L-lysine N6-methyltransferase | Protein N6,N6-dimethyl-L-lysine + S-Adenosyl-L-methionine <-> Protein N6,N6,N6-trimethyl-L-lysine + S-Adenosyl-L-homocysteine | cytosol | - | ECMP0209802_RS11245 | -
S-Adenosyl-L-methionine:calmodulin-L-lysine N6-methyltransferase | S-Adenosyl-L-methionine + Calmodulin L-lysine <-> S-Adenosyl-L-homocysteine + Calmodulin N6-methyl-L-lysine + H+ | cytosol | - | ECMP0209802_RS11245 | -
S-adenosyl-L-methionine:16-methoxy-2,3-dihydro-3-hydroxytabersonine N-methyltransferase | 16-Methoxy-2,3-dihydro-3-hydroxytabersonine + S-Adenosyl-L-methionine <-> S-Adenosyl-L-homocysteine + Deacetoxyvindoline + H+ | cytosol | - | ECMP0209802_RS22675 or WP_000805455.1 | -
S-Adenosyl-L-methionine:5,7,4-trihydroxyflavone 4-O-methyltransferase | S-Adenosyl-L-methionine + Apigenin <-> Acacetin + S-Adenosyl-L-homocysteine + H+ | cytosol | - | WP_000098911.1 or ECMP0209802_RS14275 | -
hydroxycinnamoyl-CoA:anthocyanidin 3,5-diglucoside 5-O-glucoside-6-O-hydroxycinnamoyltransferase | Caffeoyl-CoA + Pelargonidin 3,5-di-beta-D-glucoside <-> CoA + H+ + Pelargonidin 3-glucoside 5-caffeoylglucoside | cytosol | - | ECMP0209802_RS03785 | -
hydroxycinnamoyl-CoA:anthocyanidin 3,5-diglucoside 5-O-glucoside-6-O-hydroxycinnamoyltransferase | Caffeoyl-CoA + Delphinidin 3,5-diglucoside <-> CoA + Delphinidin 3-glucoside 5-caffoyl-glucoside + H+ | cytosol | - | ECMP0209802_RS03785 | -
hydroxycinnamoyl-CoA:anthocyanidin 3,5-diglucoside 5-O-glucoside-6-O-hydroxycinnamoyltransferase | 4-coumaroyl-CoA(4-) + Pelargonidin 3,5-di-beta-D-glucoside <-> Pelargonidin 3-O-beta-D-glucoside 5-O-(6-coumaroyl-beta-D-glucoside) + CoA | cytosol | - | ECMP0209802_RS03785 | -
hydroxycinnamoyl-CoA:anthocyanidin 3,5-diglucoside 5-O-glucoside-6-O-hydroxycinnamoyltransferase | 4-coumaroyl-CoA(4-) + Delphinidin 3,5-diglucoside <-> Delphinidin 3-O-beta-D-glucoside 5-O-(6-coumaroyl-beta-D-glucoside) + CoA | cytosol | - | ECMP0209802_RS03785 | -
hydroxycinnamoyl-CoA:anthocyanidin 3,5-diglucoside 5-O-glucoside-6-O-hydroxycinnamoyltransferase | Caffeoyl-CoA + Cyanin <-> Cyanidin 3-glucoside 5-caffeoylglucoside + CoA + H+ | cytosol | - | ECMP0209802_RS03785 | -
hydroxycinnamoyl-CoA:anthocyanidin 3,5-diglucoside 5-O-glucoside-6-O-hydroxycinnamoyltransferase | 4-coumaroyl-CoA(4-) + Cyanin <-> Cyanidin 3-O-beta-D-glucoside 5-O-(6-coumaroyl-beta-D-glucoside) + CoA | cytosol | - | ECMP0209802_RS03785 | -
Kievitone-hydrate hydro-lyase | Kievitone hydrate <-> H2O + Kievitone | cytosol | - | ECMP0209802_RS16325 | -
4-Methylumbelliferyl-acetate acylhydrolase | 4-Methylumbelliferyl acetate + H2O <-> Acetate + H+ + Hymecromone | cytosol | - | WP_000801846.1 or ECMP0209802_RS20625 | -
Malonyl-CoA:anthranilate N-malonyltransferase | anthranilate + Malonyl-CoA <-> CoA + N-Malonylanthranilate | cytosol | - | ECMP0209802_RS22530 or WP_001186650.1 | -
(R)-mandelate:NAD+ 2-oxidoreductase | NAD+ + (R)-Mandelate <-> Benzoylformate + H+ + NADH | cytosol | - | ECMP0209802_RS05280 or WP_001289176.1 or WP_001402597.1 | -
quercetin:oxygen 2,3-oxidoreductase (decyclizing) | O2 + Quercetin <-> 2-Protocatechoylphloroglucinolcarboxylate + carbon monoxide | cytosol | - | WP_000639811.1 | -
(R)-(+)-Citronellal:NAD+ Oxidoreductase | H2O + NAD+ + (R)-(+)-Citronellal <-> Citronellate + 2 H+ + NADH | cytosol | - | WP_001402597.1 or ECMP0209802_RS05280 or WP_001289176.1 | -
(S)-(-)-Citronellal:NAD+ Oxidoreductase | H2O + NAD+ + (S)-3,7-Dimethyloct-6-enal <-> Citronellate + 2 H+ + NADH | cytosol | - | WP_001402597.1 or ECMP0209802_RS05280 or WP_001289176.1 | -
thiomorpholine-3-carboxylate:NADP+ 5,6-oxidoreductase | NADP+ + Thiomorpholine 3-carboxylate <-> 3,4-Dehydrothiomorpholine-3-carboxylate + H+ + NADPH | cytosol | - | WP_001028095.1 or ECMP0209802_RS18440 | -
thiomorpholine-3-carboxylate:NAD+ 5,6-oxidoreductase | NAD+ + Thiomorpholine 3-carboxylate <-> 3,4-Dehydrothiomorpholine-3-carboxylate + H+ + NADH | cytosol | - | WP_001028095.1 or ECMP0209802_RS18440 | -
violaxanthin-neoxanthin isomerase (epoxide-opening) | Violaxanthin <-> Neoxanthin | cytosol | - | ECMP0209802_RS23315 or ECMP0209802_RS19450 | -
violaxanthin-neoxanthin isomerase (epoxide-opening) | 9-cis-Neoxanthin <-> 9-cis-Violaxanthin | cytosol | - | ECMP0209802_RS19450 or ECMP0209802_RS23315 | -

Genes: ECMP0209802_RS08395, ECMP0209802_RS01340, WP_001755507.1, WP_000816232.1, ECMP0209802_RS11245, ECMP0209802_RS03785, ECMP0209802_RS16325, WP_000801846.1, ECMP0209802_RS20625, ECMP0209802_RS22530, WP_001186650.1, ECMP0209802_RS22675, WP_000805455.1, ECMP0209802_RS05280, WP_001289176.1, WP_001402597.1, WP_000639811.1, WP_000098911.1, ECMP0209802_RS14275, WP_001028095.1, ECMP0209802_RS18440, ECMP0209802_RS23315, ECMP0209802_RS19450